Fructose and mannose metabolism in Helicobacter pylori Hp P 30
Subsystem of AGORA2 Helicobacter pylori Hp P 30, a genome-scale metabolic model of Helicobacter pylori Hp P 30, version 2.01. It holds 8 reactions and 10 genes.
Reactions are grouped by the subsystem they have in other AGORA2 strains.

- D-Fructose 1-phosphate ⇌ Dihydroxyacetone phosphate + D-Glyceraldehyde in the cytoplasm. D-Fructose 1-Phosphate D-Glyceraldehyde-3-Phosphate-Lyase (EC 4.1.2.13), encoded by AYS07_RS03940. Rhea 30854; KEGG R02568; MetaNetX MNXR99460.
- GDP + H+ + D-Mannose 1-phosphate → GDP-alpha-D-mannose(2-) + phosphate in the cytoplasm. Mannose-1-Phosphate Guanylyltransferase (GDP) (EC 2.7.7.22), encoded by AYS07_RS01415 or AYS07_RS01415. Rhea 12908; KEGG R00883; MetaNetX MNXR101376.
- GDP-alpha-D-mannose(2-) → GDP-4-dehydro-6-deoxy-alpha-D-mannose(2-) + H2O in the cytoplasm. GDP-D-Mannose Dehydratase (EC 4.2.1.47), encoded by WP_000659835.1 or AYS07_RS01420. Rhea 23823; KEGG R00888; MetaNetX MNXR100377.
- GDP-4-dehydro-6-deoxy-alpha-D-mannose(2-) + H+ + NADPH → GDP-L-fucose(2-) + NADP+ in the cytoplasm. GDP-L-Fucose Synthase (EC 1.1.1.271), encoded by AYS07_RS01425. Rhea 18888; KEGG R05692; MetaNetX MNXR100108.
- D-Mannose 1-phosphate ⇌ D-Mannose 6-phosphate in the cytoplasm. Phosphomannomutase (EC 5.4.2.8), encoded by AYS07_RS03105. Rhea 11143; KEGG R01818; MetaNetX MNXR101729.
- D-Mannose 6-phosphate ⇌ D-Fructose 6-phosphate in the cytoplasm. Mannose-6-Phosphate Isomerase (EC 5.3.1.8), encoded by AYS07_RS01415. KEGG R01819; MetaNetX MNXR101382.
- H2O + NAD+ + Salicylaldehyde ⇌ 2 H+ + NADH + Salicylic acid, o-Hydroxybenzoic acid in the cytoplasm. salicylaldehyde:NAD+ oxidoreductase, encoded by WP_000860860.1 or AYS07_RS02640.
- D-glucose ⇌ D-Fructose in the cytoplasm. xylose isomerase (EC 5.3.1.5), encoded by WP_000957604.1 or AYS07_RS02525. MetaNetX MNXR93649.

Genes: AYS07_RS03940, AYS07_RS01425, WP_000659835.1, AYS07_RS01420, AYS07_RS01415, AYS07_RS03105, WP_000860860.1, AYS07_RS02640, WP_000957604.1, AYS07_RS02525